blankName (saracardoso/Metabolic_Models): Fatty acid activation (cytosolic)
Organism: Homo sapiens
67 reactions and 17 genes.

- AMP + butyryl-CoA + PPi <=> ATP + butyrate + CoA in the cytosol. MAR00156 (EC 6.2.1.2), encoded by ACSM3 or ACSM2B or ACSM1 or ACSM5 or ACSM2A or ACSM4. KEGG R01176; MetaNetX MNXR106508.
- AMP + pentanoyl-CoA + PPi <=> ATP + CoA + valeric acid in the cytosol. MAR00165 (EC 6.2.1.2), encoded by ACSM3 or ACSM2B or ACSM1 or ACSM5 or ACSM2A or ACSM4.
- AMP + hexanoyl-CoA + PPi <=> ATP + CoA + hexanoic acid in the cytosol. MAR00168 (EC 6.2.1.2), encoded by ACSM3 or ACSM2B or ACSM1 or ACSM5 or ACSM2A or ACSM4.
- AMP + heptanoyl-CoA + PPi <=> ATP + CoA + heptylic acid in the cytosol. MAR00171 (EC 6.2.1.2), encoded by ACSM3 or ACSM2B or ACSM1 or ACSM5 or ACSM2A or ACSM4.
- AMP + octanoyl-CoA + PPi <=> ATP + CoA + octanoic acid in the cytosol. MAR00174 (EC 6.2.1.2), encoded by ACSM3 or ACSM2B or ACSM1 or ACSM5 or ACSM2A or ACSM4.
- AMP + nonanoyl-CoA + PPi <=> ATP + CoA + nonanoic acid in the cytosol. MAR00177 (EC 6.2.1.2), encoded by ACSM3 or ACSM2B or ACSM1 or ACSM5 or ACSM2A or ACSM4.
- AMP + decanoyl-CoA + PPi <=> ATP + CoA + decanoic acid in the cytosol. MAR00180 (EC 6.2.1.2), encoded by ACSM3 or ACSM2B or ACSM1 or ACSM5 or ACSM2A or ACSM4.
- AMP + PPi + undecanoyl-CoA <=> ATP + CoA + undecylic acid in the cytosol. MAR00184 (EC 6.2.1.2), encoded by ACSM3 or ACSM2B or ACSM1 or ACSM5 or ACSM2A or ACSM4.
- AMP + lauroyl-CoA + PPi <=> ATP + CoA + lauric acid in the cytosol. MAR00188 (EC 6.2.1.3), encoded by ACSL4 or ACSBG1 or ACSL3 or ACSBG2 or SLC27A2 or ACSL1 or ACSL6 or ACSL5 or MEIKIN.
- AMP + PPi + tridecanoyl-CoA <=> ATP + CoA + tridecylic acid in the cytosol. MAR00192 (EC 6.2.1.3), encoded by ACSL4 or ACSBG1 or ACSL3 or ACSBG2 or SLC27A2 or ACSL1 or ACSL6 or ACSL5 or MEIKIN.
- AMP + myristoyl-CoA + PPi <=> ATP + CoA + myristic acid in the cytosol. MAR00196 (EC 6.2.1.3), encoded by ACSL4 or ACSBG1 or ACSL3 or ACSBG2 or SLC27A2 or ACSL1 or ACSL6 or ACSL5 or MEIKIN. MetaNetX MNXR99145.
- (9E)-tetradecenoic acid + ATP + CoA <=> (9E)-tetradecenoyl-CoA + AMP + PPi in the cytosol. MAR00200 (EC 6.2.1.3), encoded by ACSL4 or ACSBG1 or ACSL3 or ACSBG2 or SLC27A2 or ACSL1 or ACSL6 or ACSL5 or MEIKIN.
- (7Z)-tetradecenoic acid + ATP + CoA <=> (7Z)-tetradecenoyl-CoA + AMP + PPi in the cytosol. MAR00204 (EC 6.2.1.3), encoded by ACSL4 or ACSBG1 or ACSL3 or ACSBG2 or SLC27A2 or ACSL1 or ACSL6 or ACSL5 or MEIKIN.
- 5-tetradecenoyl-CoA + AMP + PPi <=> ATP + CoA + physeteric acid in the cytosol. MAR00209 (EC 6.2.1.3), encoded by ACSL4 or ACSBG1 or ACSL3 or ACSBG2 or SLC27A2 or ACSL1 or ACSL6 or ACSL5 or MEIKIN.
- AMP + pentadecanoyl-CoA + PPi <=> ATP + CoA + pentadecylic acid in the cytosol. MAR00213 (EC 6.2.1.3), encoded by ACSL4 or ACSBG1 or ACSL3 or ACSBG2 or SLC27A2 or ACSL1 or ACSL6 or ACSL5 or MEIKIN. MetaNetX MNXR99150.
- AMP + palmitoyl-CoA + PPi <=> ATP + CoA + palmitate in the cytosol. MAR00217 (EC 6.2.1.3), encoded by ACSL4 or ACSBG1 or ACSL3 or ACSBG2 or SLC27A2 or ACSL1 or ACSL6 or ACSL5 or MEIKIN. PMID 8584017, 10548543, 17379924, 17681178, 10548543. KEGG R01280; MetaNetX MNXR99153.
- AMP + palmitoleoyl-CoA + PPi <=> ATP + CoA + palmitolate in the cytosol. MAR00226 (EC 6.2.1.3), encoded by ACSL4 or ACSBG1 or ACSL3 or ACSBG2 or SLC27A2 or ACSL1 or ACSL6 or ACSL5 or MEIKIN. PMID 8584017, 9784915, 10479480.
- 7-hexadecenoyl-CoA + AMP + PPi <=> 7-palmitoleic acid + ATP + CoA in the cytosol. MAR00233 (EC 6.2.1.3), encoded by ACSL4 or ACSBG1 or ACSL3 or ACSBG2 or SLC27A2 or ACSL1 or ACSL6 or ACSL5 or MEIKIN.
- AMP + heptadecanoyl-CoA + PPi <=> ATP + CoA + margaric acid in the cytosol. MAR00237 (EC 6.2.1.3), encoded by ACSL4 or ACSBG1 or ACSL3 or ACSBG2 or SLC27A2 or ACSL1 or ACSL6 or ACSL5 or MEIKIN.
- (10Z)-heptadecenoic acid + ATP + CoA <=> (10Z)-heptadecenoyl-CoA + AMP + PPi in the cytosol. MAR00241 (EC 6.2.1.3), encoded by ACSL4 or ACSBG1 or ACSL3 or ACSBG2 or SLC27A2 or ACSL1 or ACSL6 or ACSL5 or MEIKIN.
- 9-heptadecenoyl-CoA + AMP + PPi <=> 9-heptadecylenic acid + ATP + CoA in the cytosol. MAR00245 (EC 6.2.1.3), encoded by ACSL4 or ACSBG1 or ACSL3 or ACSBG2 or SLC27A2 or ACSL1 or ACSL6 or ACSL5 or MEIKIN.
- AMP + PPi + stearoyl-CoA <=> ATP + CoA + stearate in the cytosol. MAR00249 (EC 6.2.1.3), encoded by ACSL4 or ACSBG1 or ACOT2 or ACSL3 or ACSBG2 or SLC27A2 or ACSL1 or ACSL6 or ACOT4 or ACSL5 or MEIKIN. PMID 8584017.
- (13Z)-octadecenoic acid + ATP + CoA <=> (13Z)-octadecenoyl-CoA + AMP + PPi in the cytosol. MAR00255 (EC 6.2.1.3), encoded by ACSL4 or ACSBG1 or ACSL3 or ACSBG2 or SLC27A2 or ACSL1 or ACSL6 or ACSL5 or MEIKIN.
- (13Z)-octadecenoyl-CoA + AMP + PPi <=> (7Z)-octadecenoic acid + ATP + CoA in the cytosol. MAR00271 (EC 6.2.1.3), encoded by ACSL4 or ACSBG1 or ACSL3 or ACSBG2 or SLC27A2 or ACSL1 or ACSL6 or ACSL5 or MEIKIN.
- AMP + cis-vaccenoyl-CoA + PPi <=> ATP + cis-vaccenic acid + CoA in the cytosol. MAR00259 (EC 6.2.1.3), encoded by ACSL4 or ACSBG1 or ACSL3 or ACSBG2 or SLC27A2 or ACSL1 or ACSL6 or ACSL5 or MEIKIN.
- ATP + CoA + oleate => AMP + oleoyl-CoA + PPi in the cytosol. MAR00263 (EC 6.2.1.3), encoded by ACSL4 or ACSBG1 or ACSL3 or ACSBG2 or SLC27A2 or ACSL1 or ACSL6 or ACSL5 or MEIKIN. PMID 8584017. MetaNetX MNXR99168.
- (9E)-octadecenoyl-CoA + AMP + PPi <=> ATP + CoA + elaidate in the cytosol. MAR00267 (EC 6.2.1.3), encoded by ACSL4 or ACSBG1 or ACSL3 or ACSBG2 or SLC27A2 or ACSL1 or ACSL6 or ACSL5 or MEIKIN.
- (6Z,9Z)-octadecadienoic acid + ATP + CoA <=> (6Z,9Z)-octadecadienoyl-CoA + AMP + PPi in the cytosol. MAR00275 (EC 6.2.1.3), encoded by ACSL4 or ACSBG1 or ACSL3 or ACSBG2 or SLC27A2 or ACSL1 or ACSL6 or ACSL5 or MEIKIN.
- AMP + nonadecanoyl-CoA + PPi <=> ATP + CoA + nonadecylic acid in the cytosol. MAR00279 (EC 6.2.1.3), encoded by ACSL4 or ACSBG1 or ACSL3 or ACSBG2 or SLC27A2 or ACSL1 or ACSL6 or ACSL5 or MEIKIN.
- AMP + eicosanoyl-CoA + PPi <=> ATP + CoA + eicosanoate in the cytosol. MAR00283 (EC 6.2.1.3), encoded by ACSL4 or ACSBG1 or ACSL3 or ACSBG2 or SLC27A2 or ACSL1 or ACSL6 or ACSL5 or MEIKIN. Rhea 46211, 46208; MetaNetX MNXR99181.
- (13Z)-eicosenoic acid + ATP + CoA <=> (13Z)-eicosenoyl-CoA + AMP + PPi in the cytosol. MAR00289 (EC 6.2.1.3), encoded by ACSL4 or ACSBG1 or ACSL3 or ACSBG2 or SLC27A2 or ACSL1 or ACSL6 or ACSL5 or MEIKIN.
- (11Z)-eicosenoyl-CoA + AMP + PPi <=> ATP + cis-gondoic acid + CoA in the cytosol. MAR00293 (EC 6.2.1.3), encoded by ACSL4 or ACSBG1 or ACSL3 or ACSBG2 or SLC27A2 or ACSL1 or ACSL6 or ACSL5 or MEIKIN.
- 9-eicosenoic acid + ATP + CoA <=> 9-eicosenoyl-CoA + AMP + PPi in the cytosol. MAR00297 (EC 6.2.1.3), encoded by ACSL4 or ACSBG1 or ACSL3 or ACSBG2 or SLC27A2 or ACSL1 or ACSL6 or ACSL5 or MEIKIN.
- (8Z,11Z)-eicosadienoyl-CoA + AMP + PPi => 8,11-eicosadienoic acid + ATP + CoA in the cytosol. MAR00301 (EC 6.2.1.3), encoded by ACSL4 or ACSBG1 or ACSL3 or ACSBG2 or SLC27A2 or ACSL1 or ACSL6 or ACSL5 or MEIKIN. Closed in the default model.
- (5Z,8Z,11Z)-eicosatrienoyl-CoA + AMP + PPi <=> ATP + CoA + mead acid in the cytosol. MAR00305 (EC 6.2.1.3), encoded by ACSL4 or ACSBG1 or ACSL3 or ACSBG2 or SLC27A2 or ACSL1 or ACSL6 or ACSL5 or MEIKIN.
- AMP + heneicosanoyl-CoA + PPi <=> ATP + CoA + henicosanoic acid in the cytosol. MAR00309 (EC 6.2.1.3), encoded by ACSL4 or ACSBG1 or ACSL3 or ACSBG2 or SLC27A2 or ACSL1 or ACSL6 or ACSL5 or MEIKIN.
- AMP + docosanoyl-CoA + PPi <=> ATP + behenic acid + CoA in the cytosol. MAR00313 (EC 6.2.1.3), encoded by ACSL4 or ACSBG1 or ACSL3 or ACSBG2 or SLC27A2 or ACSL1 or ACSL6 or ACSL5 or MEIKIN.
- (13Z)-docosenoyl-CoA + AMP + PPi <=> ATP + cis-erucic acid + CoA in the cytosol. MAR00319 (EC 6.2.1.3), encoded by ACSL4 or ACSBG1 or ACSL3 or ACSBG2 or SLC27A2 or ACSL1 or ACSL6 or ACSL5 or MEIKIN.
- (11Z)-docosenoyl-CoA + AMP + PPi <=> ATP + cis-cetoleic acid + CoA in the cytosol. MAR00323 (EC 6.2.1.3), encoded by ACSL4 or ACSBG1 or ACSL3 or ACSBG2 or SLC27A2 or ACSL1 or ACSL6 or ACSL5 or MEIKIN.
- AMP + PPi + tricosanoyl-CoA <=> ATP + CoA + tricosanoic acid in the cytosol. MAR00327 (EC 6.2.1.3), encoded by ACSL4 or ACSBG1 or ACSL3 or ACSBG2 or SLC27A2 or ACSL1 or ACSL6 or ACSL5 or MEIKIN.
- AMP + PPi + tetracosanoyl-CoA <=> ATP + CoA + lignocerate in the cytosol. MAR00331 (EC 6.2.1.3), encoded by ACSL4 or ACSBG1 or ACSL3 or ACSBG2 or SLC27A2 or ACSL1 or ACSL6 or ACSL5 or MEIKIN.
- (15Z)-tetracosenoyl-CoA + AMP + PPi <=> ATP + CoA + nervonic acid in the cytosol. MAR00337 (EC 6.2.1.3), encoded by ACSL4 or ACSBG1 or ACSL3 or ACSBG2 or SLC27A2 or ACSL1 or ACSL6 or ACSL5 or MEIKIN.
- AMP + hexacosanoyl-CoA + PPi <=> ATP + cerotic acid + CoA in the cytosol. MAR00341 (EC 6.2.1.3), encoded by ACSL4 or ACSBG1 or ACSL3 or ACSBG2 or SLC27A2 or ACSL1 or ACSL6 or ACSL5 or MEIKIN.
- AMP + hexacosenoyl-CoA + PPi <=> ATP + CoA + ximenic acid in the cytosol. MAR00345 (EC 6.2.1.3), encoded by ACSL4 or ACSBG1 or ACSL3 or ACSBG2 or SLC27A2 or ACSL1 or ACSL6 or ACSL5 or MEIKIN.
- AMP + linolenoyl-CoA + PPi <=> ATP + CoA + linolenate in the cytosol. MAR00349 (EC 6.2.1.3), encoded by ACSL4 or ACSBG1 or ACSL3 or ACSBG2 or SLC27A2 or ACSL1 or ACSL6 or ACSL5 or MEIKIN.
- (6Z,9Z,12Z,15Z)-octadecatetraenoyl-CoA + AMP + PPi <=> ATP + CoA + stearidonic acid in the cytosol. MAR00353 (EC 6.2.1.3), encoded by ACSL4 or ACSBG1 or ACSL3 or ACSBG2 or SLC27A2 or ACSL1 or ACSL6 or ACSL5 or MEIKIN.
- (8Z,11Z,14Z,17Z)-eicosatetraenoyl-CoA + AMP + PPi <=> ATP + CoA + omega-3-arachidonic acid in the cytosol. MAR00357 (EC 6.2.1.3), encoded by ACSL4 or ACSBG1 or ACSL3 or ACSBG2 or SLC27A2 or ACSL1 or ACSL6 or ACSL5 or MEIKIN.
- (5Z,8Z,11Z,14Z,17Z)-eicosapentaenoyl-CoA + AMP + PPi <=> ATP + CoA + EPA in the cytosol. MAR00361 (EC 6.2.1.3), encoded by ACSL4 or ACSBG1 or ACSL3 or ACSBG2 or SLC27A2 or ACSL1 or ACSL6 or ACSL5 or MEIKIN. PMID 10479480, 9784915, 10479480, 9784915.
- (7Z,10Z,13Z,16Z,19Z)-docosapentaenoyl-CoA + AMP + PPi <=> ATP + CoA + DPA in the cytosol. MAR00365 (EC 6.2.1.3), encoded by ACSL4 or ACSBG1 or ACSL3 or ACSBG2 or SLC27A2 or ACSL1 or ACSL6 or ACSL5 or MEIKIN.
- (9Z,12Z,15Z,18Z,21Z)-TPA + ATP + CoA <=> (9Z,12Z,15Z,18Z,21Z)-tetracosapentaenoyl-CoA + AMP + PPi in the cytosol. MAR00369 (EC 6.2.1.3), encoded by ACSL4 or ACSBG1 or ACSL3 or ACSBG2 or SLC27A2 or ACSL1 or ACSL6 or ACSL5 or MEIKIN.
- (6Z,9Z,12Z,15Z,18Z,21Z)-THA + ATP + CoA <=> (6Z,9Z,12Z,15Z,18Z,21Z)-tetracosahexaenoyl-CoA + AMP + PPi in the cytosol. MAR00373 (EC 6.2.1.3), encoded by ACSL4 or ACSBG1 or ACSL3 or ACSBG2 or SLC27A2 or ACSL1 or ACSL6 or ACSL5 or MEIKIN. PMID 9784915, 9784915.
- (4Z,7Z,10Z,13Z,16Z,19Z)-docosahexaenoyl-CoA + AMP + PPi <=> ATP + CoA + DHA in the cytosol. MAR00377 (EC 6.2.1.3), encoded by ACSL4 or ACSBG1 or ACSL3 or ACSBG2 or SLC27A2 or ACSL1 or ACSL6 or ACSL5 or MEIKIN.
- (11Z,14Z,17Z)-eicosatrienoic acid + ATP + CoA <=> (11Z,14Z,17Z)-eicosatrienoyl-CoA + AMP + PPi in the cytosol. MAR00381 (EC 6.2.1.3), encoded by ACSL4 or ACSBG1 or ACSL3 or ACSBG2 or SLC27A2 or ACSL1 or ACSL6 or ACSL5 or MEIKIN.
- 13,16,19-docosatrienoic acid + ATP + CoA <=> 13,16,19-docosatrienoyl-CoA + AMP + PPi in the cytosol. MAR00385 (EC 6.2.1.3), encoded by ACSL4 or ACSBG1 or ACSL3 or ACSBG2 or SLC27A2 or ACSL1 or ACSL6 or ACSL5 or MEIKIN.
- 10,13,16,19-docosatetraenoic acid + ATP + CoA <=> 10,13,16,19-docosatetraenoyl-CoA + AMP + PPi in the cytosol. MAR00389 (EC 6.2.1.3), encoded by ACSL4 or ACSBG1 or ACSL3 or ACSBG2 or SLC27A2 or ACSL1 or ACSL6 or ACSL5 or MEIKIN.
- 12,15,18,21-tetracosatetraenoic acid + ATP + CoA <=> 12,15,18,21-tetracosatetraenoyl-CoA + AMP + PPi in the cytosol. MAR00393 (EC 6.2.1.3), encoded by ACSL4 or ACSBG1 or ACSL3 or ACSBG2 or SLC27A2 or ACSL1 or ACSL6 or ACSL5 or MEIKIN.
- AMP + linoleoyl-CoA + PPi <=> ATP + CoA + linoleate in the cytosol. MAR00397 (EC 6.2.1.3), encoded by ACSL4 or ACSBG1 or ACSL3 or ACSBG2 or SLC27A2 or ACSL1 or ACSL6 or ACSL5 or MEIKIN. PMID 8584017. MetaNetX MNXR99175.
- AMP + gamma-linolenoyl-CoA + PPi <=> ATP + CoA + gamma-linolenate in the cytosol. MAR00401 (EC 6.2.1.3), encoded by ACSL4 or ACSBG1 or ACSL3 or ACSBG2 or SLC27A2 or ACSL1 or ACSL6 or ACSL5 or MEIKIN. PMID 8584017.
- AMP + dihomo-gamma-linolenoyl-CoA + PPi <=> ATP + CoA + dihomo-gamma-linolenate in the cytosol. MAR00405 (EC 6.2.1.3), encoded by ACSL4 or ACSBG1 or ACSL3 or ACSBG2 or SLC27A2 or ACSL1 or ACSL6 or ACSL5 or MEIKIN.
- AMP + arachidonyl-CoA + PPi => arachidonate + ATP + CoA in the cytosol. MAR00409 (EC 6.2.1.3), encoded by ACSL4 or ACSBG1 or ACSL3 or ACSBG2 or SLC27A2 or ACSL1 or ACSL6 or ACSL5 or MEIKIN. PMID 8584017, 12525535, 11889465. KEGG R01598; MetaNetX MNXR99183. Closed in the default model.
- (7Z,10Z,13Z,16Z)-docosatetraenoyl-CoA + AMP + PPi <=> adrenic acid + ATP + CoA in the cytosol. MAR00413 (EC 6.2.1.3), encoded by ACSL4 or ACSBG1 or ACSL3 or ACSBG2 or SLC27A2 or ACSL1 or ACSL6 or ACSL5 or MEIKIN.
- (9Z,12Z,15Z,18Z)-TTA + ATP + CoA <=> (9Z,12Z,15Z,18Z)-tetracosatetraenoyl-CoA + AMP + PPi in the cytosol. MAR00417 (EC 6.2.1.3), encoded by ACSL4 or ACSBG1 or ACSL3 or ACSBG2 or SLC27A2 or ACSL1 or ACSL6 or ACSL5 or MEIKIN.
- (6Z,9Z,12Z,15Z,18Z)-TPA + ATP + CoA <=> (6Z,9Z,12Z,15Z,18Z)-tetracosapentaenoyl-CoA + AMP + PPi in the cytosol. MAR00421 (EC 6.2.1.3), encoded by ACSL4 or ACSBG1 or ACSL3 or ACSBG2 or SLC27A2 or ACSL1 or ACSL6 or ACSL5 or MEIKIN. PMID 10479480, 9784915, 10479480, 9784915.
- (4Z,7Z,10Z,13Z,16Z)-DPA + ATP + CoA <=> (4Z,7Z,10Z,13Z,16Z)-docosapentaenoyl-CoA + AMP + PPi in the cytosol. MAR00425 (EC 6.2.1.3), encoded by ACSL4 or ACSBG1 or ACSL3 or ACSBG2 or SLC27A2 or ACSL1 or ACSL6 or ACSL5 or MEIKIN.
- (11Z,14Z)-eicosadienoic acid + ATP + CoA <=> (11Z,14Z)-eicosadienoyl-CoA + AMP + PPi in the cytosol. MAR00429 (EC 6.2.1.3), encoded by ACSL4 or ACSBG1 or ACSL3 or ACSBG2 or SLC27A2 or ACSL1 or ACSL6 or ACSL5 or MEIKIN.
- (13Z,16Z)-docosadienoic acid + ATP + CoA <=> (13Z,16Z)-docosadienoyl-CoA + AMP + PPi in the cytosol. MAR00433 (EC 6.2.1.3), encoded by ACSL4 or ACSBG1 or ACSL3 or ACSBG2 or SLC27A2 or ACSL1 or ACSL6 or ACSL5 or MEIKIN.
- 10,13,16-docosatrienoyl-CoA + AMP + PPi <=> 10,13,16-docosatriynoic acid + ATP + CoA in the cytosol. MAR00437 (EC 6.2.1.3), encoded by ACSL4 or ACSBG1 or ACSL3 or ACSBG2 or SLC27A2 or ACSL1 or ACSL6 or ACSL5 or MEIKIN.

Genes: ACSM3, ACSM2B, ACSM1, ACSM5, ACSM2A, ACSM4, ACSL4, ACSBG1, ACSL3, ACSBG2, SLC27A2, ACSL1, ACSL6, ACSL5, MEIKIN, ACOT2, ACOT4